A KEGG organism pathway
Organism: Vibrio parahaemolyticus O1:Kuk FDA_R31 (Prokaryotes > Bacteria > other Gammaproteobacteria > Vibrio)
Genes are placed on KEGG's reference pathway by orthology. The organism may not use every step.

[Reaction sequence 1 (genes listed for only part of it)]
1. L-Lysine => Cadaverine. L-Lysine <=> Cadaverine + CO2 (R00462, EC 4.1.1.18). Catalysed by lysine decarboxylase: M634_00980.
2. Cadaverine => 5-Aminopentanal. Reaction R12214. No gene is listed for this step.
3. 5-Aminopentanal => 5-Aminopentanoate. Reaction R12215. No gene is listed for this step.
4. 5-Aminopentanoate <=> 5-Oxopentanoate. 5-Aminopentanoate + 2-Oxoglutarate <=> 5-Oxopentanoate + L-Glutamate (R02274, EC 2.6.1.48). Catalysed by 4-aminobutyrate aminotransferase / (S)-3-amino-2-methylpropionate transaminase / 5-aminovalerate transaminase: M634_10365.
5. 5-Oxopentanoate <=> Glutarate. 5-Oxopentanoate + NAD+ + H2O <=> Glutarate + NADH + H+ (R02401, EC 1.2.1.20). Catalysed by succinate-semialdehyde dehydrogenase / glutarate-semialdehyde dehydrogenase: M634_15625, M634_10370.
6. Glutarate + 2-Oxoglutarate => (S)-2-Hydroxyglutarate + Succinate. Reaction R12216. No gene is listed for this step.
7. (S)-2-Hydroxyglutarate => 2-Oxoglutarate. (S)-2-Hydroxyglutarate + Quinone <=> 2-Oxoglutarate + Hydroquinone (R12217, EC 1.1.5.13). Catalysed by (S)-2-hydroxyglutarate dehydrogenase: M634_19055.

[Further reactions]
Crotonoyl-CoA => (S)-3-Hydroxybutanoyl-CoA. (S)-3-Hydroxybutanoyl-CoA <=> Crotonoyl-CoA + H2O (R03026, EC 4.2.1.17). Catalysed by 3-hydroxyacyl-CoA dehydrogenase / enoyl-CoA hydratase / 3-hydroxybutyryl-CoA epimerase: fadJ (M634_13435); 3-hydroxyacyl-CoA dehydrogenase / enoyl-CoA hydratase / 3-hydroxybutyryl-CoA epimerase / enoyl-CoA isomerase: fadB (M634_01740).
(S)-3-Hydroxybutanoyl-CoA <=> Acetoacetyl-CoA. (S)-3-Hydroxybutanoyl-CoA + NAD+ <=> Acetoacetyl-CoA + NADH + H+ (R01975, EC 1.1.1.35). Catalysed by 3-hydroxyacyl-CoA dehydrogenase / enoyl-CoA hydratase / 3-hydroxybutyryl-CoA epimerase: fadJ; 3-hydroxyacyl-CoA dehydrogenase / enoyl-CoA hydratase / 3-hydroxybutyryl-CoA epimerase / enoyl-CoA isomerase: fadB.
Acetoacetyl-CoA => Acetyl-CoA. 2 Acetyl-CoA <=> CoA + Acetoacetyl-CoA (R00238, EC 2.3.1.9). Catalysed by acetyl-CoA C-acetyltransferase: M634_20530, M634_20935, M634_23445.
L-Lysine <=> D-Lysine (R00460, EC 5.1.1.10). Catalysed by amino-acid racemase: M634_00755.
(R)-2-Hydroxyglutarate <=> 2-Oxoglutarate (R13036, EC 1.1.-.-). Catalysed by (R)-2-hydroxyglutarate dehydrogenase: M634_08250.
[Dihydrolipoyllysine-residue succinyltransferase] S-glutaryldihydrolipoyllysine => Glutaryl-CoA. Glutaryl-CoA + Enzyme N6-(dihydrolipoyl)lysine <=> CoA + [Dihydrolipoyllysine-residue succinyltransferase] S-glutaryldihydrolipoyllysine (R02571, EC 2.3.1.61). Catalysed by 2-oxoglutarate dehydrogenase E2 component (dihydrolipoamide succinyltransferase): M634_06250.
Enzyme N6-(dihydrolipoyl)lysine => Enzyme N6-(lipoyl)lysine. Enzyme N6-(dihydrolipoyl)lysine + NAD+ <=> Enzyme N6-(lipoyl)lysine + NADH + H+ (R07618, EC 1.8.1.4). Catalysed by dihydrolipoyl dehydrogenase: M634_14960.
(S)-5-Amino-3-oxohexanoic acid => Acetoacetate + L-3-Aminobutyryl-CoA. (S)-5-Amino-3-oxohexanoic acid + Acetyl-CoA <=> L-3-Aminobutyryl-CoA + Acetoacetate (R10564, EC 2.3.1.247). Catalysed by 3-keto-5-aminohexanoate cleavage enzyme: M634_24445.

[Compounds on the reference map, across all species]
Acetyl-CoA; 2-Oxoglutarate; Glycine; Succinate; L-Lysine; Thiamin diphosphate; Butanoyl-CoA; Acetoacetate; 2-Oxoadipate; Acetoacetyl-CoA; L-Pipecolate; 5-Aminopentanoate; N6-(L-1,3-Dicarboxypropyl)-L-lysine; (S)-2,3,4,5-Tetrahydropyridine-2-carboxylate; Carnitine; Glutarate; Glutaryl-CoA; D-Lysine; Crotonoyl-CoA; L-2-Aminoadipate; 5-Aminopentanamide; (R)-2-Hydroxyglutarate; (3S)-3,6-Diaminohexanoate; (S)-3-Hydroxybutanoyl-CoA; 4-Trimethylammoniobutanal; 4-Trimethylammoniobutanoate; (3S,5S)-3,5-Diaminohexanoate; Procollagen 5-hydroxy-L-lysine; (3S)-3-Hydroxy-N6,N6,N6-trimethyl-L-lysine; Cadaverine; Protein lysine; N6-Acetyl-L-lysine; 5-Acetamidopentanoate; (S)-2-Hydroxyglutarate; 6-Amino-2-oxohexanoate; 5-Oxopentanoate; 5-Phosphooxy-L-lysine; (S)-5-Amino-3-oxohexanoic acid; N6,N6,N6-Trimethyl-L-lysine; D-Lysopine; L-2-Aminoadipate 6-semialdehyde; Delta1-Piperideine-2-carboxylate; 5-(D-Galactosyloxy)-L-lysine-procollagen; (2R,5S)-2,5-Diaminohexanoate; L-3-Aminobutyryl-CoA; Protein N6-methyl-L-lysine; Protein N6,N6-dimethyl-L-lysine; Protein N6,N6,N6-trimethyl-L-lysine; 6-Acetamido-2-oxohexanoate; 2-Amino-5-oxohexanoate; [Dihydrolipoyllysine-residue succinyltransferase] S-glutaryldihydrolipoyllysine; 5-Aminopentanal; Enzyme N6-(lipoyl)lysine; Enzyme N6-(dihydrolipoyl)lysine; L-Hydroxylysine; 4-Carboxy-1-hydroxybutyryl-ThPP

This pathway is Lysine degradation - Vibrio parahaemolyticus O1:Kuk FDA_R31.
KEGG pathway vpf00310
Class: Metabolism > Amino acid metabolism

[Related pathways]
Citrate cycle (TCA cycle); Lysine biosynthesis; Biotin metabolism
